KBase model GCF_000730245.1: Glycolysis / Gluconeogenesis
Organism: endosymbiont of Acanthamoeba sp. UWC8
11 reactions and 8 genes.
The model file names no subsystems; reactions are grouped by the subsystem or pathway that their identifiers have in BiGG, VMH, KEGG or MetaCyc, so a group may be only a fragment of its pathway.

1. D-Glyceraldehyde-3-phosphate:NAD+ oxidoreductase(phosphorylating) (rxn00781_c0), EC 1.2.1.12, 1.2.1.59
   NAD + Phosphate + Glyceraldehyde3-phosphate <-> NADH + H+ + 1,3-Bisphospho-D-glycerate  (cytosol)
   Genes: I862_RS05495

2. ATP:3-phospho-D-glycerate 1-phosphotransferase (rxn01100_c0), EC 2.7.2.3
   ATP + 3-Phosphoglycerate <-> ADP + 1,3-Bisphospho-D-glycerate  (cytosol)
   Genes: I862_RS05500

3. D-glyceraldehyde-3-phosphate aldose-ketose-isomerase (rxn00747_c0), EC 5.3.1.1
   Glyceraldehyde3-phosphate <-> Glycerone-phosphate  (cytosol)
   Genes: I862_RS07055

4. acetyl-CoA:enzyme N6-(dihydrolipoyl)lysine S-acetyltransferase (rxn01871_c0), EC 2.3.1.12
   Acetyl-CoA + Dihydrolipoamide <-> CoA + S-Acetyldihydrolipoamide  (cytosol)
   Genes: I862_RS05155

5. 2-(alpha-Hydroxyethyl)thiamine diphosphate:lipoamide (rxn02342_c0), EC 1.2.4.1
   Lipoamide + 2-Hydroxyethyl-ThPP <-> TPP + S-Acetyldihydrolipoamide  (cytosol)
   Genes: I862_RS06675 and I862_RS06685

6. pyruvate:thiamin diphosphate acetaldehydetransferase (decarboxylating) (rxn00011_c0), EC 1.2.4.1, 2.2.1.6, 4.1.1.1
   Pyruvate + TPP + H+ -> CO2 + 2-Hydroxyethyl-ThPP  (cytosol)
   Genes: I862_RS06675 and I862_RS06685

7. 2-Phospho-D-glycerate 2,3-phosphomutase (rxn01106_c0), EC 5.4.2.1, 5.4.2.11, 5.4.2.12
   2-Phospho-D-glycerate <-> 3-Phosphoglycerate  (cytosol)
   Genes: I862_RS04115

8. alpha-D-Glucose 6-phosphate ketol-isomerase (rxn01977_c0), EC 5.1.3.15, 5.3.1.9
   D-glucose-6-phosphate <-> beta-D-Glucose 6-phosphate  (cytosol)
   Genes: I862_RS04120

9. beta-D-Glucose 6-phosphate ketol-isomerase (rxn02380_c0), EC 5.3.1.9
   beta-D-Glucose 6-phosphate <-> D-fructose-6-phosphate  (cytosol)
   Genes: I862_RS04120

10. alpha-D-Glucose 1-phosphate 1,6-phosphomutase (rxn00704_c0), EC 5.4.2.2, 5.4.2.5
   D-glucose-6-phosphate -> Glucose-1-phosphate  (cytosol)

11. 2-phospho-D-glycerate hydro-lyase (phosphoenolpyruvate-forming) (rxn00459_c0), EC 4.2.1.11
   2-Phospho-D-glycerate -> H2O + Phosphoenolpyruvate  (cytosol)